Serinicoccus-marinus (paromita98/RECONSTRUCTION-OF-GENOME-SCALE-METABOLIC-MODEL): formaldehyde oxidation VII (THF pathway)
Organism: Serinicoccus marinus
3 reactions and 1 gene.

reaction | equation | compartment | EC | gene rule | PMID
rxn00907_c0: 5,10-methylenetetrahydrofolate:NADP+ oxidoreductase | NADP + 5-10-Methylenetetrahydrofolate <-> NADPH + 5-10-Methenyltetrahydrofolate | cytosol | 1.5.1.5 | NZ_CP043808_1_2310305_2309475 | -
rxn01211_c0: 5,10-Methenyltetrahydrofolate 5-hydrolase(decyclizing) | H2O + 5-10-Methenyltetrahydrofolate <-> H+ + 10-Formyltetrahydrofolate | cytosol | 3.5.4.9 | NZ_CP043808_1_2310305_2309475 | -
rxn00691_c0: 10-Formyltetrahydrofolate amidohydrolase | H2O + 10-Formyltetrahydrofolate -> H+ + Formate + Tetrahydrofolate | cytosol | 3.5.1.10 | - | -